Glycine, serine and threonine metabolism - Geobacter sulfurreducens KN400
KEGG pathway gsk00260
Organism: Geobacter sulfurreducens KN400 (Prokaryotes > Bacteria > Thermodesulfobacteriota > Geobacter)
The steps and any description are KEGG's general ones. This genome's genes are matched to them by orthology.
Class: Metabolism > Amino acid metabolism

Glycine cleavage system (module M00621, complete in this genome)
Step 1: Glycine + Lipoylprotein <=> [Protein]-S8-aminomethyldihydrolipoyllysine + CO2 (R03425, EC 1.4.4.2). Catalysed by glycine cleavage system P protein (glycine dehydrogenase) subunit 1: gcvP1 (KN400_0345); glycine cleavage system P protein (glycine dehydrogenase) subunit 2: gcvP2 (KN400_0346).
Step 2: [Protein]-S8-aminomethyldihydrolipoyllysine + Tetrahydrofolate <=> Dihydrolipoylprotein + 5,10-Methylenetetrahydrofolate + Ammonia (R04125, EC 2.1.2.10). Catalysed by glycine cleavage system T protein (aminomethyltransferase): gcvT (KN400_0343).
Step 3: Dihydrolipoylprotein => Lipoylprotein. Dihydrolipoylprotein + NAD+ <=> Lipoylprotein + NADH + H+ (R03815, EC 1.8.1.4). Catalysed by dihydrolipoyl dehydrogenase: lpdA-1 (KN400_2394), lpdA-2 (KN400_2535).
Step 4: From the substrate of step 2: Glycine + Tetrahydrofolate => Ammonia + 5,10-Methylenetetrahydrofolate. Glycine + Tetrahydrofolate + NAD+ <=> 5,10-Methylenetetrahydrofolate + Ammonia + CO2 + NADH + H+ (R01221, EC 1.4.1.27). Catalysed by glycine cleavage system P protein (glycine dehydrogenase) subunit 1: gcvP1; glycine cleavage system P protein (glycine dehydrogenase) subunit 2: gcvP2; dihydrolipoyl dehydrogenase: lpdA-1, lpdA-2; glycine cleavage system T protein (aminomethyltransferase): gcvT; glycine cleavage system H protein: gcvH (KN400_0344), larG (KN400_2040).

Threonine biosynthesis, aspartate => homoserine => threonine (module M00018, partly present)
Step 1: L-Aspartate => 4-Phospho-L-aspartate. ATP + L-Aspartate <=> ADP + 4-Phospho-L-aspartate (R00480, EC 2.7.2.4). Catalysed by aspartate kinase: KN400_1822.
Step 2: 4-Phospho-L-aspartate => L-Aspartate 4-semialdehyde. L-Aspartate 4-semialdehyde + Orthophosphate + NADP+ <=> 4-Phospho-L-aspartate + NADPH + H+ (R02291, EC 1.2.1.11). Catalysed by aspartate-semialdehyde dehydrogenase: asd (KN400_2821).
Step 3: L-Aspartate 4-semialdehyde <=> L-Homoserine. L-Homoserine + NAD+ <=> L-Aspartate 4-semialdehyde + NADH + H+ (R01773, EC 1.1.1.3). Catalysed by homoserine dehydrogenase: hom (KN400_1715). Alternatively: L-Homoserine + NADP+ <=> L-Aspartate 4-semialdehyde + NADPH + H+ (R01775, EC 1.1.1.3). Catalysed by homoserine dehydrogenase: hom.
Step 4: L-Homoserine => O-Phospho-L-homoserine. Reaction R01771. No gene is listed for this step.
Step 5: O-Phospho-L-homoserine => L-Threonine. O-Phospho-L-homoserine + H2O <=> L-Threonine + Orthophosphate (R01466, EC 4.2.3.1). Catalysed by threonine synthase: thrC (KN400_1717).

Further reactions
  Glycine <=> L-Serine. 5,10-Methylenetetrahydrofolate + Glycine + H2O <=> Tetrahydrofolate + L-Serine (R00945, EC 2.1.2.1). Catalysed by glycine hydroxymethyltransferase: glyA (KN400_1629).
  L-Serine => Pyruvate. L-Serine <=> Pyruvate + Ammonia (R00220, EC 4.3.1.19). Catalysed by threonine dehydratase: tdcB (KN400_0473).
  3-Phospho-D-glycerate <=> 3-Phosphonooxypyruvate. 3-Phospho-D-glycerate + NAD+ <=> 3-Phosphonooxypyruvate + NADH + H+ (R01513, EC 1.1.1.95). Catalysed by D-3-phosphoglycerate dehydrogenase / 2-oxoglutarate reductase: serA (KN400_1172).
  L-Threonine <=> Glycine. L-Threonine <=> Glycine + Acetaldehyde (R00751, EC 4.1.2.48). Catalysed by threonine aldolase: ltaA (KN400_3101), ltaE (KN400_3353).
  Glycine <=> L-2-Amino-3-oxobutanoic acid. Acetyl-CoA + Glycine <=> CoA + L-2-Amino-3-oxobutanoic acid (R00371, EC 2.3.1.29). Catalysed by glycine C-acetyltransferase: bioF (KN400_2568).
  Glycine <=> L-Allothreonine. L-Allothreonine <=> Glycine + Acetaldehyde (R06171, EC 4.1.2.48). Catalysed by threonine aldolase: ltaA, ltaE.
  L-Allothreonine => L-2-Amino-3-oxobutanoic acid. L-Allothreonine + NADP+ <=> L-2-Amino-3-oxobutanoic acid + NADPH + H+ (R10851, EC 1.1.1.381). Catalysed by 3-hydroxy acid dehydrogenase / malonic semialdehyde reductase: KN400_0173.
  L-Threonine => 2-Oxobutanoate. L-Threonine <=> 2-Oxobutanoate + Ammonia (R00996, EC 4.3.1.19). Catalysed by threonine dehydratase: tdcB.
  L-Serine => Phosphatidylserine. CDP-diacylglycerol + L-Serine <=> CMP + Phosphatidylserine (R01800, EC 2.7.8.8). Catalysed by CDP-diacylglycerol---serine O-phosphatidyltransferase: pssA (KN400_1933).
  L-Serine => L-Tryptophan. L-Serine + Indoleglycerol phosphate <=> L-Tryptophan + D-Glyceraldehyde 3-phosphate + H2O (R02722, EC 4.2.1.20). Catalysed by tryptophan synthase alpha chain: trpA (KN400_2313); tryptophan synthase beta chain: trpB1 (KN400_2317); tryptophan synthase beta chain: trpB2 (KN400_2321).
  D-Glycerate <=> Hydroxypyruvate. D-Glycerate + NAD+ <=> Hydroxypyruvate + NADH + H+ (R01388, EC 1.1.1.29). Catalysed by glycerate dehydrogenase: hprA (KN400_1696).
  2-Phospho-D-glycerate <=> 3-Phospho-D-glycerate (R01518, EC 5.4.2.11, 5.4.2.12). Catalysed by 2,3-bisphosphoglycerate-dependent phosphoglycerate mutase: gpmA (KN400_1634); 2,3-bisphosphoglycerate-independent phosphoglycerate mutase: gpmI (KN400_3144); 2,3-bisphosphoglycerate-independent phosphoglycerate mutase: KN400_1841.

Modules complete in this genome
  Glycine cleavage system (M00621)
